One subsystem of Model Exported from COBRA Toolbox (emilpaulitz/PCM), a genome-scale metabolic model of an organism or community that the file does not name: 5 reactions and 1 gene.

reaction | equation | compartment | EC | gene rule | PMID
phosphatic acid phosphatase | H2O, water [chloroplast] + [GP1001] PA(16:0/16:0) [chloroplastMembrane] => Orthophosphate [chloroplast] + [GL0201] DG(16:0/16:0) [chloroplastMembrane] | several | 3.1.3.4 | ATAre_1_5G64160 | 17652095
phosphatic acid phosphatase | H2O, water [chloroplast] + [GP1001] PA(18:1(9Z)/16:0), prokaryotic [chloroplastMembrane] => Orthophosphate [chloroplast] + [GL0201] DG(18:1(9Z)/16:0), prokaryotic [chloroplastMembrane] | several | 3.1.3.4 | ATAre_1_5G64160 | 17652095
phosphatic acid phosphatase | H2O, water [chloroplast] + [GP1001] PA(16:0/18:2(9Z,12Z)), eukaryotic [chloroplastMembrane] => Orthophosphate [chloroplast] + [GL0201] DG(16:0/18:2(9Z,12Z)), eukaryotic [chloroplastMembrane] | several | 3.1.3.4 | ATAre_1_5G64160 | 17652095
phosphatic acid phosphatase | H2O, water [chloroplast] + [GP1001] PA(18:2(9Z,12Z)/18:2(9Z,12Z)) [chloroplastMembrane] => Orthophosphate [chloroplast] + [GL0201] DG(18:2(9Z,12Z)/18:2(9Z,12Z)) [chloroplastMembrane] | several | 3.1.3.4 | ATAre_1_5G64160 | 17652095
phosphatic acid phosphatase | H2O, water [chloroplast] + [GP1001] PA(18:1(9Z)_18:2(9Z,12Z)) [chloroplastMembrane] => Orthophosphate [chloroplast] + [GL0201] DG(18:1(9Z)_18:2(9Z,12Z)) [chloroplastMembrane] | several | 3.1.3.4 | ATAre_1_5G64160 | 17652095

Subsystem: diacylglycerol synthesis, chloroplast